One subsystem of Lactobacillus perolens DSM 12744 (Tjmoutinho/Lactobacillus), a genome-scale metabolic model of Schleiferilactobacillus perolens DSM 12744: 3 reactions and 2 genes.
The model file names no subsystems; reactions are grouped by the subsystem or pathway that their identifiers have in BiGG, VMH, KEGG or MetaCyc, so a group may be only a fragment of its pathway.

1. rxn03366, EC 1.2.1.-
   H2O + NADP + 5-(2'-Formylethyl)-4,6-dihydroxypicolinate <-> NADPH + 2 H+ + 5-(2'-Carboxyethyl)-4,6-dihydroxypicolinate  (cytosol)
   Genes: 1423792_._3_._peg_._1981

2. rxn03365, EC 1.2.1.-
   H2O + NAD + 5-(2'-Formylethyl)-4,6-dihydroxypicolinate <-> NADH + 2 H+ + 5-(2'-Carboxyethyl)-4,6-dihydroxypicolinate  (cytosol)
   Genes: 1423792_._3_._peg_._1981

3. 2-oxoadipate dehydrogenase complex, EC 1.2.4.2, 1.8.1.4, 2.3.1.61
   NAD + CoA + H+ + 2-Oxoadipate <-> NADH + CO2 + Glutaryl-CoA  (cytosol)
   Genes: 1423792_._3_._peg_._1527

Subsystem: Tryptophan metabolism